Cardiolipin Biosynthesis CL(i-12:0/i-19:0/i-18:0/a-25:0)[rac] (SMP0524972, PW553050)

Organism: Mus musculus
Category: Metabolite Pathway / Metabolic
Propagated by homology from PW491508

Description
Cardiolipin (CL) is an important component of the inner mitochondrial membrane where it constitutes about 20% of the total lipid composition. It is essential for the optimal function of numerous enzymes that are involved in mitochondrial energy metabolism (Wikipedia). Cardiolipin biosynthesis occurs mainly in the mitochondria, but there also exists an alternative synthesis route for CDP-diacylglycerol that takes place in the endoplasmic reticulum. This second route may supplement this pathway. All membrane-localized enzymes are coloured dark green in the image. First, dihydroxyacetone phosphate (or glycerone phosphate) from glycolysis is used by the cytosolic enzyme glycerol-3-phosphate dehydrogenase [NAD(+)] to synthesize sn-glycerol 3-phosphate. Second, the mitochondrial outer membrane enzyme glycerol-3-phosphate acyltransferase esterifies an acyl-group to the sn-1 position of sn-glycerol 3-phosphate to form 1-acyl-sn-glycerol 3-phosphate (lysophosphatidic acid or LPA). Third, the enzyme 1-acyl-sn-glycerol-3-phosphate acyltransferase converts LPA into phosphatidic acid (PA or 1,2-diacyl-sn-glycerol 3-phosphate) by esterifying an acyl-group to the sn-2 position of the glycerol backbone. PA is then transferred to the inner mitochondrial membrane to continue cardiolipin synthesis. Fourth, magnesium-dependent phosphatidate cytidylyltransferase catalyzes the conversion of PA into CDP-diacylglycerol. Fifth, CDP-diacylglycerol--glycerol-3-phosphate 3-phosphatidyltransferase synthesizes phosphatidylglycerophosphate (PGP). Sixth, phosphatidylglycerophosphatase and protein-tyrosine phosphatase dephosphorylates PGP to form phosphatidylglycerol (PG). Last, cardiolipin synthase catalyzes the synthesis of cardiolipin by transferring a phosphatidyl group from a second CDP-diacylglycerol to PG. It requires a divalent metal cation cofactor.

Reactions among these elements
1. Dihydroxyacetone phosphate + NADH => Glycerol 3-phosphate + NAD; catalyst: Glycerol-3-phosphate dehydrogenase [NAD(+)], cytoplasmic (Gpd1)
2. Isododecanoyl-CoA + Glycerol 3-phosphate => Coenzyme A + LysoPA(i-12:0/0:0); catalyst: Glycerol-3-phosphate acyltransferase
3. LysoPA(i-12:0/0:0) + Isononadecanoyl-CoA => PA(i-12:0/i-19:0) + Coenzyme A; catalyst: 1-Acyl-sn-glycerol-3-phosphate acyltransferase epsilon
4. Cytidine triphosphate + PA(i-12:0/i-19:0) => Pyrophosphate + CDP-DG(i-12:0/i-19:0); catalyst: Phosphatidate cytidylyltransferase 2
5. CDP-DG(i-12:0/i-19:0) + Glycerol 3-phosphate => PGP(i-12:0/i-19:0) + Cytidine monophosphate; catalyst: CDP-diacylglycerol--glycerol-3-phosphate 3-phosphatidyltransferase, mitochondrial

Proteins
Glycerol-3-phosphate dehydrogenase [NAD(+)], cytoplasmic (Gpd1, P13707); Glycerol-3-phosphate dehydrogenase [NAD(+)], cytoplasmic (Gpd1, Q5DTS5); 1-Acyl-sn-glycerol-3-phosphate acyltransferase epsilon (Agpat5, Q9D1E8); 1-acyl-sn-glycerol-3-phosphate acyltransferase epsilon (Agpat5, Q8CGN6); Phosphatidate cytidylyltransferase 2 (Cds2, Q99L43); Phosphatidate cytidylyltransferase 2 (Cds2, Q6NSU1); CDP-diacylglycerol--glycerol-3-phosphate 3-phosphatidyltransferase, mitochondrial (Pgs1, Q8BHF7); CDP-diacylglycerol--glycerol-3-phosphate 3-phosphatidyltransferase, mitochondrial (Pgs1, Q8R4R7); Phosphatidylglycerophosphatase and protein-tyrosine phosphatase 1 (Ptpmt1, Q66GT5); Phosphatidylglycerophosphatase and protein-tyrosine phosphatase 1 (Ptpmt1, Q9D622); Glycerol-3-phosphate acyltransferase; Cardiolipin synthase

Genes in the diagram
Gpam, Crls1

Metabolites
CDP-DG(i-12:0/i-19:0); CDP-DG(i-18:0/a-25:0); Coenzyme A; Cytidine monophosphate; Cytidine triphosphate; Dihydroxyacetone phosphate; Glycerol 3-phosphate; Hydrogen Ion; Isododecanoyl-CoA; Isononadecanoyl-CoA; LysoPA(i-12:0/0:0); NAD; NADH; PA(i-12:0/i-19:0); PG(16:0/16:0); PGP(i-12:0/i-19:0); Phosphate; Pyrophosphate; Water

References
PMID 3027100, PMID 3755721, PMID 3015943, PMID 1721057, PMID 16682971, PMID 16141072